Inositol phosphate metabolism in an organism or community that the file does not name
Subsystem of Cyanothece_SEED_model (itsamit/Synechococcus-PCC11901), a genome-scale metabolic model of an organism or community that the file does not name. It holds 3 reactions and 2 genes.
The model file names no subsystems; reactions are grouped by the subsystem or pathway that their identifiers have in BiGG, VMH, KEGG or MetaCyc, so a group may be only a fragment of its pathway.

1. 1D myo Inositol 1 phosphate phosphohydrolase, EC 3.1.3.25
   H2O + Inositol 1-phosphate -> Phosphate + L-Inositol  (cytosol_0)
   Genes: fig_FEK30_RS07205

2. 1-phosphatidyl-1D-myo-inositol-3,4-bisphosphate 4-phosphohydrolase, EC 3.1.3.66
   H2O + 1-Phosphatidyl-1D-myo-inositol 3,4-bisphosphate <-> Phosphate + H+ + 1-Phosphatidyl-1D-myo-inositol 3-phosphate  (cytosol_0)
   Genes: fig|6666666.590271.peg.633

3. 1D myo Inositol 4 phosphate phosphohydrolase, EC 3.1.3.25
   H2O + Inositol 4-phosphate -> Phosphate + L-Inositol  (cytosol_0)
   Genes: fig_FEK30_RS07205

Genes: fig_FEK30_RS07205, fig|6666666.590271.peg.633